One subsystem of Lactococcus_lactis_subsp._lactis_Il1403_SEED_model (yw595/SEED), a genome-scale metabolic model of Lactococcus lactis subsp. lactis Il1403: 6 reactions and 6 genes.

reaction | equation | compartment | EC | gene rule | PMID
2,3,4,5-Tetrahydrodipicolinate:NADP+ oxidoreductase | NADP + tetrahydrodipicolinate <-> NADPH + H+ + Dihydrodipicolinate | cytosol | 1.3.1.26 | peg.1603 | -
meso-2,6-Diaminoheptanedioate carboxy-lyase | H+ + meso-2,6-Diaminopimelate -> CO2 + L-Lysine | cytosol | 4.1.1.20 | peg.1319 | -
N6-Acetyl-LL-2,6-diaminoheptanedioate amidohydrolase | H2O + N-acetyl-LL-2,6-diaminopimelate <-> Acetate + LL-2,6-Diaminopimelate | cytosol | 3.5.1.47 | peg.290 | -
Acetyl-L,L-diaminopimelate aminotransferase | 2-Oxoglutarate + N-acetyl-LL-2,6-diaminopimelate <-> L-Glutamate + L-2-Acetamido-6-oxopimelate | cytosol | 2.6.1.- | peg.62 | -
Acetyl-CoA:L-2,3,4,5-tetrahydrodipicolinate N2-acetyltransferase | H2O + Acetyl-CoA + tetrahydrodipicolinate <-> CoA + L-2-Acetamido-6-oxopimelate | cytosol | 2.3.1.89 | peg.289 | -
L-Aspartate-4-semialdehyde hydro-lyase (adding pyruvate and | Pyruvate + L-Aspartate4-semialdehyde -> 2 H2O + H+ + Dihydrodipicolinate | cytosol | 4.2.1.52 | peg.1662 | -

Genes: peg.1603, peg.1319, peg.290, peg.62, peg.1662, peg.289

Subsystem: Lysine Biosynthesis DAP Pathway